Sulfurospirillum_0 (cgj-tang/MAMBO_MCMC_run): Pentose and glucuronate interconversions
Organism: Sulfurospirillum deleyianum DSM 6946
6 reactions and 6 genes.
The model file names no subsystems; reactions are grouped by the subsystem or pathway that their identifiers have in BiGG, VMH, KEGG or MetaCyc, so a group may be only a fragment of its pathway.

reaction | equation | compartment | EC | gene rule | PMID
ATP:D-ribulose 5-phosphotransferase | ATP + D-Ribulose <-> ADP + H+ + D-Ribulose5-phosphate | cytosol_0 | 2.7.1.16, 2.7.1.47 | fig|525898.7.peg.1195 | -
L Arabinose aldose ketose isomerase | L-Arabinose <-> L-Ribulose | cytosol_0 | 5.3.1.4 | fig|525898.7.peg.1813 | -
D xylose aldose ketose isomerase | Xylose <-> D-Lyxulose | cytosol_0 | 5.3.1.5 | fig|525898.7.peg.1125 | -
UTP:alpha-D-glucose-1-phosphate uridylyltransferase | UTP + Glucose-1-phosphate <-> PPi + UDP-glucose | cytosol_0 | 2.7.7.9 | fig|525898.7.peg.46 | -
UDP glucose NAD 6 oxidoreductase | H2O + 2 NAD + UDP-glucose <-> 2 NADH + 3 H+ + UDPglucuronate | cytosol_0 | 1.1.1.22 | fig|525898.7.peg.1817 | -
L xylulose 1 phosphate glycolaldehyde lyase glycerone phosphate forming | L-Xylulose 1-phosphate <-> Glycerone-phosphate + Glycolaldehyde | cytosol_0 | 4.1.2.19 | fig|525898.7.peg.1087 | -